A KEGG organism pathway
Organism: Moraxella catarrhalis BBH18 (Prokaryotes > Bacteria > other Gammaproteobacteria > Moraxella)
Derived from the reference map by orthology, which does not show that the pathway is active here.

Reactions
  Propenoyl-CoA <=> 3-Hydroxypropionyl-CoA. 3-Hydroxypropionyl-CoA <=> Propenoyl-CoA + H2O (R03045, EC 4.2.1.17). Catalysed by 3-hydroxyacyl-CoA dehydrogenase / enoyl-CoA hydratase / 3-hydroxybutyryl-CoA epimerase / enoyl-CoA isomerase: fadB (MCR_0091).
  beta-Alanine => Pantothenate. ATP + (R)-Pantoate + beta-Alanine <=> AMP + Diphosphate + Pantothenate (R02473, EC 6.3.2.1). Catalysed by pantoate--beta-alanine ligase: panC (MCR_1833).
  L-Aspartate => beta-Alanine. L-Aspartate <=> beta-Alanine + CO2 (R00489, EC 4.1.1.11). Catalysed by aspartate 1-decarboxylase: panD (MCR_0854).

Name of this pathway: beta-Alanine metabolism - Moraxella catarrhalis BBH18
KEGG pathway mct00410
Class: Metabolism > Metabolism of other amino acids
